One subsystem of Clostridium_acetobutylicum_EA_2018_SEED_model (marcelo-nd/bacarena_DF), a genome-scale metabolic model of Clostridium acetobutylicum EA 2018: 7 reactions and 7 genes.
The model file names no subsystems; reactions are grouped by the subsystem or pathway that their identifiers have in BiGG, VMH, KEGG or MetaCyc, so a group may be only a fragment of its pathway.

reaction | equation | compartment | EC | gene rule | PMID
ATP thiamine diphosphotransferase | ATP + Thiamin ⇌ AMP + TPP + H+ | cytosol_0 | 2.7.6.2 | fig|863638.3.peg.1772 | -
Thiamin hydrolase | H2O + Thiamin → H+ + Toxopyrimidine + 4-Methyl-5--2-hydroxyethyl-thiazole | cytosol_0 | 3.5.99.2 | fig|863638.3.peg.199 | -
ATP:4-amino-5-hydroxymethyl-2-methylpyrimidine 5-phosphotransferase | ATP + Toxopyrimidine ⇌ ADP + H+ + 4-Amino-5-phosphomethyl-2-methylpyrimidine | cytosol_0 | 2.7.1.49 | fig|863638.3.peg.3130 | -
ATP:4-amino-2-methyl-5-phosphomethylpyrimidine phosphotransferase | ATP + H+ + 4-Amino-5-phosphomethyl-2-methylpyrimidine ⇌ ADP + 4-Amino-2-methyl-5-diphosphomethylpyrimidine | cytosol_0 | 2.7.4.7 | fig|863638.3.peg.3130 | -
2 methyl 4 amino 5 hydroxymethylpyrimidine diphosphate 4 methyl 5 2 phosphoethyl thiazole 2 methyl 4 aminopyridine 5 methenyltransferase | 4-Methyl-5--2-phosphoethyl-thiazole + 4-Amino-2-methyl-5-diphosphomethylpyrimidine ⇌ PPi + Thiamine phosphate | cytosol_0 | 2.5.1.3 | fig|863638.3.peg.519 | -
ATP:4-methyl-5-(2-hydroxyethyl)-thiazole 2-phosphotransferase | ATP + 4-Methyl-5--2-hydroxyethyl-thiazole ⇌ ADP + H+ + 4-Methyl-5--2-phosphoethyl-thiazole | cytosol_0 | 2.7.1.50 | fig|863638.3.peg.3131 | -
1-Deoxy-D-xylulose-5-phosphate pyruvate-lyase (carboxylating) | Pyruvate + H+ + Glyceraldehyde3-phosphate → CO2 + 1-deoxy-D-xylulose5-phosphate | cytosol_0 | 2.2.1.7 | fig|863638.3.peg.2125 or fig|863638.3.peg.3894 | -

Genes: fig|863638.3.peg.519, fig|863638.3.peg.3130, fig|863638.3.peg.1772, fig|863638.3.peg.199, fig|863638.3.peg.2125, fig|863638.3.peg.3894, fig|863638.3.peg.3131

Subsystem: Thiamine metabolism